L_lactis_3A (DriesClose/Validation-PaRMMoSaHN): glutaminyl-tRNAgln biosynthesis via transamidation
Organism: an organism or community that the file does not name
3 reactions and 3 genes.

reaction | equation | compartment | EC | gene rule | PMID
L-Glutamine amidohydrolase | H2O + L-Glutamine -> L-Glutamate + NH3 | cytosol | 3.5.1.38, 3.5.1.2 | EABAIN_06415 and EABAIN_07905 | -
L-Glutamate:tRNA(Glu) ligase (AMP-forming) | ATP + L-Glutamate + tRNA-Glu -> PPi + H+ + AMP + L-Glutamyl-tRNA-Glu | cytosol | 6.1.1.17 | EABAIN_11390 | -
D-Glutamine amidohydrolase | H2O + D-Glutamine -> NH3 + D-Glutamate | cytosol | 3.5.1.38, 3.5.1.2 | EABAIN_06415 and EABAIN_07905 | -